Phenylpropanoid biosynthesis in an organism or community that the file does not name
Subsystem of Automatically generated from KEGG database (eljungqvist/eciGEL), a genome-scale metabolic model of an organism or community that the file does not name. It holds 12 reactions and 2 genes.

reaction | equation | compartment | EC | gene rule | PMID
R01943: Caffeate:CoA ligase (AMP-forming); | ATP + CoA + Caffeate + 0.808691 prot_AKU25989.1 → Diphosphate + AMP + Caffeoyl-CoA | cytosol | 6.2.1.12 | IB49_05325 | -
R01943_REV: Caffeate:CoA ligase (AMP-forming); (reversible) | Diphosphate + AMP + Caffeoyl-CoA + 2.8173 prot_AKU25989.1 → ATP + CoA + Caffeate | cytosol | 6.2.1.12 | IB49_05325 | -
R02194: Ferulate:CoA ligase (AMP-forming) | ATP + CoA + Ferulate + 0.170236 prot_AKU25989.1 → Diphosphate + AMP + Feruloyl-CoA | cytosol | 6.2.1.12 | IB49_05325 | -
R02194_REV: Ferulate:CoA ligase (AMP-forming) (reversible) | Diphosphate + AMP + Feruloyl-CoA + 0.375643 prot_AKU25989.1 → ATP + CoA + Ferulate | cytosol | 6.2.1.12 | IB49_05325 | -
R02221: Sinapate:CoA ligase (AMP-forming) | ATP + CoA + Sinapate + 0.541588 prot_AKU25989.1 → Diphosphate + AMP + Sinapoyl-CoA | cytosol | 6.2.1.12 | IB49_05325 | -
R02221_REV: Sinapate:CoA ligase (AMP-forming) (reversible) | Diphosphate + AMP + Sinapoyl-CoA + 1.637 prot_AKU25989.1 → ATP + CoA + Sinapate | cytosol | 6.2.1.12 | IB49_05325 | -
R02255: trans-Cinnamate:CoA ligase (AMP-forming) | ATP + CoA + trans-Cinnamate + 2.14404 prot_AKU25989.1 → Diphosphate + AMP + Cinnamoyl-CoA | cytosol | 6.2.1.12 | IB49_05325 | -
R02255_REV: trans-Cinnamate:CoA ligase (AMP-forming) (reversible) | Diphosphate + AMP + Cinnamoyl-CoA + 1.72033 prot_AKU25989.1 → ATP + CoA + trans-Cinnamate | cytosol | 6.2.1.12 | IB49_05325 | -
R04998: beta-D-Glucosyl-2-coumarinate glucohydrolase | H2O + cis-beta-D-Glucosyl-2-hydroxycinnamate + 1.05441 prot_AKU26489.1 → D-Glucose + cis-2-Hydroxycinnamate | cytosol | 3.2.1.21 | IB49_08540 | -
R04998_REV: beta-D-Glucosyl-2-coumarinate glucohydrolase (reversible) | D-Glucose + cis-2-Hydroxycinnamate + 1.05892 prot_AKU26489.1 → H2O + cis-beta-D-Glucosyl-2-hydroxycinnamate | cytosol | 3.2.1.21 | IB49_08540 | -
R06583: 4-coumarate:CoA ligase (AMP-forming) | ATP + CoA + 5-Hydroxyferulic acid methyl ester + 1.79527 prot_AKU25989.1 → Diphosphate + AMP + 5-Hydroxyferuloyl-CoA | cytosol | 6.2.1.12 | IB49_05325 | -
R06583_REV: 4-coumarate:CoA ligase (AMP-forming) (reversible) | Diphosphate + AMP + 5-Hydroxyferuloyl-CoA + 0.868062 prot_AKU25989.1 → ATP + CoA + 5-Hydroxyferulic acid methyl ester | cytosol | 6.2.1.12 | IB49_05325 | -